De Novo Triacylglycerol Biosynthesis TG(i-20:0/19:0/i-17:0) (SMP0103839, PW104879)

Organism: Mus musculus
Category: Metabolic

Description
A triglyceride (TG, triacylglycerol, TAG, or triacylglyceride) is an ester derived from glycerol and three fatty acids. Triglycerides are the main constituents of body fat in humans and other animals, as well as vegetable fat. They are also present in the blood to enable the bidirectional transference of adipose fat and blood glucose from the liver, and are a major component of human skin oils (Wikipedia). De novo biosynthesis of triglycerides is also known as the phosphatidic acid pathway, and it is mainly associated with the liver and adipose tissue. All membrane-localized enzymes are coloured dark green in the image. First, dihydroxyacetone phosphate (or glycerone phosphate) from glycolysis is used by the cytosolic enzyme glycerol-3-phosphate dehydrogenase [NAD(+)] to synthesize sn-glycerol 3-phosphate. Second, the mitochondrial outer membrane enzyme glycerol-3-phosphate acyltransferase esterifies an acyl-group to the sn-1 position of sn-glycerol 3-phosphate to form 1-acyl-sn-glycerol 3-phosphate (lysophosphatidic acid or LPA). The next three steps are localized to the endoplasmic reticulum membrane. The enzyme 1-acyl-sn-glycerol-3-phosphate acyltransferase converts LPA into phosphatidic acid (1,2-diacyl-sn-glycerol 3-phosphate) by esterifying an acyl-group to the sn-2 position of the glycerol backbone. Next, magnesium-dependent phosphatidate phosphatase catalyzes the conversion of phosphatidic acid into diacylglycerol. Last, the enzyme diacylglycerol O-acyltransferase synthesizes triacylglycerol from diacylglycerol and a fatty acyl-CoA.

Proteins
Diacylglycerol O-acyltransferase 1 (Dgat1, Q9Z2A7); Glycerol-3-phosphate acyltransferase 1, mitochondrial (Gpam, Q61586); Phosphatidate phosphatase LPIN1 (Lpin1, Q91ZP3); 1-acyl-sn-glycerol-3-phosphate acyltransferase beta (Agpat2, Q8K3K7); Glycerol-3-phosphate dehydrogenase [NAD(+)], cytoplasmic (Gpd1, P13707)

Metabolites
Coenzyme A; DG(i-20:0/19:0/0:0); Dihydroxyacetone phosphate; Glycerol 3-phosphate; Hydrogen Ion; Isoeicosanoyl-CoA; Isoheptadecanoyl-CoA; LPA(i-20:0/0:0); NAD; NADH; Nonadecanoyl-CoA; PA(i-20:0/19:0); Phosphate; TG(i-20:0/19:0/i-17:0); Water

Reactions
1. NADH + Dihydroxyacetone phosphate + Hydrogen Ion => NAD + Glycerol 3-phosphate; catalyst: Glycerol-3-phosphate dehydrogenase [NAD(+)], cytoplasmic (Gpd1)
2. Isoeicosanoyl-CoA + Glycerol 3-phosphate => Coenzyme A + LPA(i-20:0/0:0); catalyst: Glycerol-3-phosphate acyltransferase 1, mitochondrial (Gpam)
3. Transport: LPA(i-20:0/0:0) [Mitochondrial Outer Membrane] => LPA(i-20:0/0:0) [Endoplasmic Reticulum Membrane]
4. LPA(i-20:0/0:0) + Nonadecanoyl-CoA => Coenzyme A + PA(i-20:0/19:0); catalyst: 1-acyl-sn-glycerol-3-phosphate acyltransferase beta (Agpat2)
5. PA(i-20:0/19:0) + Water => DG(i-20:0/19:0/0:0) + Phosphate; catalyst: Phosphatidate phosphatase LPIN1 (Lpin1)
6. Isoheptadecanoyl-CoA + DG(i-20:0/19:0/0:0) => Coenzyme A + TG(i-20:0/19:0/i-17:0); catalyst: Diacylglycerol O-acyltransferase 1 (Dgat1)

Linked pathways
Glycolysis via Dihydroxyacetone phosphate